miBC2022_Anaerocaecibacter_muris_CLA_AA_M11-draft (thh32/MiMiC2): stachyose degradation
Organism: an organism or community that the file does not name
39 reactions and 6 genes.

reaction | equation | compartment | EC | gene rule | PMID
UDP-N-acetyl-D-glucosamine 4-epimerase | UDP-N-acetylglucosamine <-> UDP-N-acetyl-D-galactosamine | cytosol | 5.1.3.2 | NODE_3_length_262420_cov_459.859973_14001_12997 | -
Galactosylglycerol galactohydrolase | H2O + Galactosylglycerol -> Glycerol + Galactose | cytosol | 3.2.1.22 | NODE_5_length_175385_cov_428.275281_101524_103479 or NODE_6_length_149507_cov_461.764699_17762_19714 | -
ATP:D-galactose 1-phosphotransferase | ATP + Galactose -> H+ + ADP + D-Galactose 1-phosphate | cytosol | 2.7.1.6 | NODE_3_length_262420_cov_459.859973_15127_14060 | -
UTP:alpha-D-galactose-1-phosphate uridylyltransferase | UTP + D-Galactose 1-phosphate <-> PPi + UDP-galactose | cytosol | 2.7.7.64, 2.7.7.10 | - | -
UDPglucose 4-epimerase | UDP-glucose <-> UDP-galactose | cytosol | 5.1.3.2 | NODE_3_length_262420_cov_459.859973_14001_12997 | -
UDPglucose:alpha-D-galactose-1-phosphate uridylyltransferase | UDP-glucose + D-Galactose 1-phosphate <-> Glucose-1-phosphate + UDP-galactose | cytosol | 2.7.7.12 | NODE_3_length_262420_cov_459.859973_16604_15201 | -
UTP:alpha-D-glucose-1-phosphate uridylyltransferase | UTP + Glucose-1-phosphate <-> PPi + UDP-glucose | cytosol | 2.7.7.64, 2.7.7.9 | NODE_1_length_400106_cov_444.264081_280314_281174 | -
3-O-alpha-D-Galactosyl-1D-myo-inositol galactohydrolase | H2O + Galactinol -> Galactose + L-Inositol | cytosol | 3.2.1.22 | NODE_5_length_175385_cov_428.275281_101524_103479 or NODE_6_length_149507_cov_461.764699_17762_19714 | -
Epimelibiose galactohydrolase | H2O + Epimelibiose -> Galactose + D-Mannose | cytosol | 3.2.1.22 | NODE_5_length_175385_cov_428.275281_101524_103479 or NODE_6_length_149507_cov_461.764699_17762_19714 | -
Melibiitol galactohydrolase | H2O + Melibiitol -> Galactose + Sorbitol | cytosol | 3.2.1.22 | NODE_5_length_175385_cov_428.275281_101524_103479 or NODE_6_length_149507_cov_461.764699_17762_19714 | -
dTDPglucose 4-epimerase | dTDPglucose <-> dTDP-galactose | cytosol | 5.1.3.2 | NODE_3_length_262420_cov_459.859973_14001_12997 | -
a-galactosidase (stachyose) | H2O + Stachyose -> Galactose + Melitose | cytosol | 3.2.1.22 | NODE_5_length_175385_cov_428.275281_101524_103479 or NODE_6_length_149507_cov_461.764699_17762_19714 | -
Raffinose galactohydrolase | H2O + Melitose -> Sucrose + Galactose | cytosol | 3.2.1.22 | NODE_5_length_175385_cov_428.275281_101524_103479 or NODE_6_length_149507_cov_461.764699_17762_19714 | -
Raffinose galactohydrolase | H2O + Melitose -> Sucrose + beta D-Galactose | cytosol | 3.2.1.22 | NODE_5_length_175385_cov_428.275281_101524_103479 or NODE_6_length_149507_cov_461.764699_17762_19714 | -
ATP:D-galactose 1-phosphotransferase | ATP + beta D-Galactose -> H+ + ADP + D-Galactose 1-phosphate | cytosol | 2.7.1.6 | NODE_3_length_262420_cov_459.859973_15127_14060 | -
Raffinose galactohydrolase | H2O + Melitose -> Sucrose + alpha-D-Galactose | cytosol | 3.2.1.22 | NODE_5_length_175385_cov_428.275281_101524_103479 or NODE_6_length_149507_cov_461.764699_17762_19714 | -
ATP:D-galactose 1-phosphotransferase | ATP + alpha-D-Galactose -> H+ + ADP + D-Galactose 1-phosphate | cytosol | 2.7.1.6 | NODE_3_length_262420_cov_459.859973_15127_14060 | -
alpha-galactosidase, putative / melibiase, putative / alpha-D-galactoside galactohydrolase, putative | H2O + Digalactosylceramide <-> Galactose + Cerebroside | cytosol | 3.2.1.22 | NODE_5_length_175385_cov_428.275281_101524_103479 or NODE_6_length_149507_cov_461.764699_17762_19714 | -
alpha-galactosidase, putative / melibiase, putative / alpha-D-galactoside galactohydrolase, putative | H2O + DGDG <-> Galactose + MGDG | cytosol | 3.2.1.22 | NODE_5_length_175385_cov_428.275281_101524_103479 or NODE_6_length_149507_cov_461.764699_17762_19714 | -
rxn03838 | H2O + Manninotriose -> Galactose + Melibiose | cytosol | 3.2.1.22 | NODE_5_length_175385_cov_428.275281_101524_103479 or NODE_6_length_149507_cov_461.764699_17762_19714 | -
melibiose galactohydrolase | H2O + Melibiose -> D-Glucose + Galactose | cytosol | 3.2.1.22 | NODE_5_length_175385_cov_428.275281_101524_103479 or NODE_6_length_149507_cov_461.764699_17762_19714 | -
alpha-D-galactosidase | H2O + Melibiose -> beta-D-Glucose + alpha-D-Galactose | cytosol | 3.2.1.22 | NODE_5_length_175385_cov_428.275281_101524_103479 or NODE_6_length_149507_cov_461.764699_17762_19714 | -
melibiose galactohydrolase | H2O + Melibiose -> ALPHA-D-GLUCOSE + alpha-D-Galactose | cytosol | 3.2.1.22 | NODE_5_length_175385_cov_428.275281_101524_103479 or NODE_6_length_149507_cov_461.764699_17762_19714 | -
Digalactosylceramide galactohydrolase | H2O + Digalactosylceramide -> Galactose + Cerebroside | cytosol | 3.2.1.22 | NODE_5_length_175385_cov_428.275281_101524_103479 or NODE_6_length_149507_cov_461.764699_17762_19714 | -
Digalactosyl-diacylglycerol galactohydrolase | H2O + DGDG -> Galactose + MGDG | cytosol | 3.2.1.22 | NODE_5_length_175385_cov_428.275281_101524_103479 or NODE_6_length_149507_cov_461.764699_17762_19714 | -
Galactosylglycerol galactohydrolase | H2O + Galactosylglycerol -> Glycerol + beta D-Galactose | cytosol | 3.2.1.22 | NODE_5_length_175385_cov_428.275281_101524_103479 or NODE_6_length_149507_cov_461.764699_17762_19714 | -
Galactosylglycerol galactohydrolase | H2O + Galactosylglycerol -> Glycerol + alpha-D-Galactose | cytosol | 3.2.1.22 | NODE_5_length_175385_cov_428.275281_101524_103479 or NODE_6_length_149507_cov_461.764699_17762_19714 | -
1-alpha-D-Galactosyl-myo-inositol galactohydrolase | H2O + Galactinol -> L-Inositol + beta D-Galactose | cytosol | 3.2.1.22 | NODE_5_length_175385_cov_428.275281_101524_103479 or NODE_6_length_149507_cov_461.764699_17762_19714 | -
1-alpha-D-Galactosyl-myo-inositol galactohydrolase | H2O + Galactinol -> L-Inositol + alpha-D-Galactose | cytosol | 3.2.1.22 | NODE_5_length_175385_cov_428.275281_101524_103479 or NODE_6_length_149507_cov_461.764699_17762_19714 | -
Epimelibiose galactohydrolase | H2O + Epimelibiose -> alpha-D-Galactose + ALPHA-D-MANNOSE | cytosol | 3.2.1.22 | NODE_5_length_175385_cov_428.275281_101524_103479 or NODE_6_length_149507_cov_461.764699_17762_19714 | -
Melibiitol galactohydrolase | H2O + Melibiitol -> Sorbitol + beta D-Galactose | cytosol | 3.2.1.22 | NODE_5_length_175385_cov_428.275281_101524_103479 or NODE_6_length_149507_cov_461.764699_17762_19714 | -
Melibiitol galactohydrolase | H2O + Melibiitol -> Sorbitol + alpha-D-Galactose | cytosol | 3.2.1.22 | NODE_5_length_175385_cov_428.275281_101524_103479 or NODE_6_length_149507_cov_461.764699_17762_19714 | -
R03634 | H2O + Stachyose -> Melitose + beta D-Galactose | cytosol | 3.2.1.22 | NODE_5_length_175385_cov_428.275281_101524_103479 or NODE_6_length_149507_cov_461.764699_17762_19714 | -
R03634 | H2O + Stachyose -> Melitose + alpha-D-Galactose | cytosol | 3.2.1.22 | NODE_5_length_175385_cov_428.275281_101524_103479 or NODE_6_length_149507_cov_461.764699_17762_19714 | -
Digalactosylceramide galactohydrolase | H2O + Digalactosylceramide -> beta D-Galactose + Cerebroside | cytosol | 3.2.1.22 | NODE_5_length_175385_cov_428.275281_101524_103479 or NODE_6_length_149507_cov_461.764699_17762_19714 | -
Digalactosylceramide galactohydrolase | H2O + Digalactosylceramide -> Cerebroside + alpha-D-Galactose | cytosol | 3.2.1.22 | NODE_5_length_175385_cov_428.275281_101524_103479 or NODE_6_length_149507_cov_461.764699_17762_19714 | -
Digalactosyl-diacylglycerol galactohydrolase | H2O + 2,3-Di-O-acyl-1-O-(6-O-alpha-D-galactosyl-beta-D-galactosyl)-D- glycerol -> beta D-Galactose + MGDG | cytosol | 3.2.1.22 | NODE_5_length_175385_cov_428.275281_101524_103479 or NODE_6_length_149507_cov_461.764699_17762_19714 | -
Digalactosyl-diacylglycerol galactohydrolase | H2O + 2,3-Di-O-acyl-1-O-(6-O-alpha-D-galactosyl-beta-D-galactosyl)-D- glycerol -> MGDG + alpha-D-Galactose | cytosol | 3.2.1.22 | NODE_5_length_175385_cov_428.275281_101524_103479 or NODE_6_length_149507_cov_461.764699_17762_19714 | -
R05549 | H2O + Manninotriose -> Melibiose + alpha-D-Galactose | cytosol | 3.2.1.22 | NODE_5_length_175385_cov_428.275281_101524_103479 or NODE_6_length_149507_cov_461.764699_17762_19714 | -